One subsystem of dec_sp_cf (Porthmeus/MeMoMe), a genome-scale metabolic model of an organism or community that the file does not name: 3 reactions.

reaction | equation | compartment | EC | gene rule | PMID
Maltose permease MAL31 | H+ [extracellular space] + L-Malate [extracellular space] => H+ [cytosol] + L-Malate [cytosol] | several | 2.A.56.-.- | - | -
Transport of dicarboxylates, extracellular | H+ [extracellular space] + Fumarate [extracellular space] <=> H+ [cytosol] + Fumarate [cytosol] | several | 2.A.56.-.- | - | -
Transport of succinate, extracellular | H+ [extracellular space] + Succinate [extracellular space] <=> H+ [cytosol] + Succinate [cytosol] | several | 2.A.56.-.- | - | -

Subsystem: (95) Transporter- TCA